# Aminobenzoate degradation - Brucella canis HSK A52141
KEGG pathway bsk00627
Organism: Brucella canis HSK A52141 (Prokaryotes > Bacteria > Alphaproteobacteria > Brucella)
Projected from a reference pathway through KEGG orthologs, so not all of it need apply to this organism.
Class: Metabolism > Xenobiotics biodegradation and metabolism

Reactions:
- Phenol => 4-Hydroxybenzoate. 4-Hydroxybenzoate <=> Phenol + CO2 (R01238, EC 4.1.1.61). Catalysed by flavin prenyltransferase: BCA52141_II0778.
- Crotonoyl-CoA => (S)-3-Hydroxybutanoyl-CoA. (S)-3-Hydroxybutanoyl-CoA <=> Crotonoyl-CoA + H2O (R03026, EC 4.2.1.17). Catalysed by enoyl-CoA hydratase: BCA52141_I1702, BCA52141_II0889, BCA52141_II1441.
- Benzamide => Benzoate. Benzamide + H2O <=> Benzoate + Ammonia (R05590, EC 3.5.1.4). Catalysed by amidase: BCA52141_II1082, BCA52141_II1416.
